Central Metabolism in an organism or community that the file does not name
Subsystem of SRR9205838.asm1 (Gibbons-Lab/2021_microbiome_course_data), a genome-scale metabolic model of an organism or community that the file does not name. It holds 7 reactions and 7 genes.
The model file names no subsystems; reactions are grouped by the subsystem or pathway that their identifiers have in BiGG, VMH, KEGG or MetaCyc, so a group may be only a fragment of its pathway.

1. 1,3-propanediol dehydrogenase (13PPDH), EC 1.1.1.202
   3-Hydroxypropanal + H+ + NADH <=> 1,3-Propanediol + NAD+  (cytosol)
   Genes: k141_57_92

2. Isobutyryl-CoA mutase (IBTMr), EC 5.4.99.13
   Butanoyl-CoA <=> Isobutyryl-CoA  (cytosol)
   Genes: k141_134_332

3. Inositol 2-dehydrogenase (INS2D), EC 1.1.1.18
   Myo-Inositol + NAD+ => 2-Inosose + H+ + NADH  (cytosol)

4. 3-oxoacid CoA-transferase (Succinyl-CoA: acetoacetate) (OCOAT1), EC 2.8.3.5
   Acetoacetate + Succinyl-CoA <=> Acetoacetyl-CoA + Succinate  (cytosol)
   Genes: k141_7_48

5. Fumarate reductase / succinate dehydrogenase (irreversible) (periplasmic, membrane potential dissipating) (FRD2rpp)
   2 H+ [periplasm] + Menaquinone 8 [cytosol] + Succinate [cytosol] => Fumarate [cytosol] + 2 H+ [cytosol] + Menaquinol 8 [cytosol]
   Genes: k141_7_109 and k141_7_110 and k141_7_111

6. Pyruvate,phosphate dikinase. (PPDK), EC 2.7.9.1
   ATP + Phosphate + Pyruvate => AMP + H+ + Phosphoenolpyruvate + Diphosphate  (cytosol)
   Genes: k141_60_184

7. Vinylacetyl-CoA Delta-isomerase (VACOAI), EC 5.3.3.3
   Vinylacetyl-CoA <=> Crotonoyl-CoA  (cytosol)

Genes: k141_57_92, k141_7_109, k141_7_110, k141_7_111, k141_134_332, k141_7_48, k141_60_184